A KEGG organism pathway
Organism: Sphingobium indicum B90A (Prokaryotes > Bacteria > Alphaproteobacteria > Sphingobium)
Genes are placed on KEGG's reference pathway by orthology. The organism may not use every step.

Genes
* SIDU_05710: decarboxylase [K01581; EC 4.1.1.17]
* SIDU_12460: ubiquinol-cytochrome c reductase iron-sulfur subunit [K00411; EC 7.1.1.8]

This pathway is Efferocytosis - Sphingobium indicum B90A.
KEGG pathway sinb04148
Class: Cellular Processes > Transport and catabolism
